One subsystem of Genome-scale model of Yarrowia lipolytica W29 (yhong075-sketch/iyali26_gem), a genome-scale metabolic model of Yarrowia lipolytica: 55 reactions.

1. laurate transport, cytoplasm-ER membrane
   Urate [cytoplasm] <=> Urate [ER membrane]

2. myristate transport, cytoplasm-ER membrane
   Myristoyl-CoA [cytoplasm] <=> Myristoyl-CoA [ER membrane]

3. palmitate transport, cytoplasm-ER membrane
   Retinyl Palmitate [cytoplasm] <=> Retinyl Palmitate [ER membrane]

4. palmitoleate transport, cytoplasm-ER membrane
   Palmitoyl-CoA [cytoplasm] <=> Palmitoyl-CoA [ER membrane]

5. stearate transport, cytoplasm-ER membrane
   Stearoyllipoteichoic acid n=24 linked N-acetyl-D-glucosamine [cytoplasm] <=> Stearoyllipoteichoic acid n=24 linked N-acetyl-D-glucosamine [ER membrane]

6. oleate transport, cytoplasm-ER membrane
   Maleate [cytoplasm] <=> Maleate [ER membrane]

7. malonyl-CoA transport, cytoplasm-ER membrane
   (R)-Methylmalonyl-CoA [cytoplasm] <=> (R)-Methylmalonyl-CoA [ER membrane]

8. lauroyl-CoA transport, cytoplasm-ER membrane
   Lactoyl-CoA [cytoplasm] <=> Lactoyl-CoA [ER membrane]

9. myristoyl-CoA transport, cytoplasm-ER membrane
   Myristoyl-CoA [cytoplasm] <=> Myristoyl-CoA [ER membrane]

10. palmitoyl-CoA transport, cytoplasm-ER membrane
   Palmitoyl-CoA [cytoplasm] <=> Palmitoyl-CoA [ER membrane]

11. palmitoleoyl-CoA transport, cytoplasm-ER membrane
   Palmitoyl-CoA [cytoplasm] <=> Palmitoyl-CoA [ER membrane]

12. stearoyl-CoA transport, cytoplasm-ER membrane
   Stearoyl-CoA [cytoplasm] <=> Stearoyl-CoA [ER membrane]

13. oleoyl-CoA transport, cytoplasm-ER membrane
   Caffeoyl-CoA [cytoplasm] <=> Caffeoyl-CoA [ER membrane]

14. icosanoyl-CoA transport, cytoplasm-ER membrane
   1-eicosanoyl-CoA [cytoplasm] <=> 1-eicosanoyl-CoA [ER membrane]

15. docosanoyl-CoA transport, cytoplasm-ER membrane
   Docosanoyl-CoA [cytoplasm] <=> Docosanoyl-CoA [ER membrane]

16. tetracosanoyl-CoA transport, cytoplasm-ER membrane
   3-oxo-tetracosanoyl-CoA [cytoplasm] <=> 3-oxo-tetracosanoyl-CoA [ER membrane]

17. hexacosanoyl-CoA transport, cytoplasm-ER membrane
   Hexacosanoyl-CoA [cytoplasm] <=> Hexacosanoyl-CoA [ER membrane]

18. H+ transport, cytoplasm-ER membrane
   Ps hs 18 1 18 1 [cytoplasm] <=> Ps hs 18 1 18 1 [ER membrane]

19. H2O transport, cytoplasm-ER membrane
   H2O [cytoplasm] <=> H2O [ER membrane]

20. CO2 transport, cytoplasm-ER membrane
   Carbon monoxide [cytoplasm] <=> Carbon monoxide [ER membrane]

21. coenzyme A transport, cytoplasm-ER membrane
   CoA [cytoplasm] <=> CoA [ER membrane]

22. NADPH transport, cytoplasm-ER membrane
   NADPH [cytoplasm] <=> NADPH [ER membrane]

23. NADP(+) transport, cytoplasm-ER membrane
   NADP+ [cytoplasm] <=> NADP+ [ER membrane]

24. O2 transport, cytoplasm-ER membrane
   Oxypurinol [cytoplasm] <=> Oxypurinol [ER membrane]

25. NADH transport, cytoplasm-ER membrane
   NADH [cytoplasm] <=> NADH [ER membrane]

26. NAD transport, cytoplasm-ER membrane
   NAD+ [cytoplasm] <=> NAD+ [ER membrane]

27. glycerol 3-phosphate transport, cytoplasm-ER membrane
   Glycerol 3-phosphate [cytoplasm] <=> Glycerol 3-phosphate [ER membrane]

28. dihydroxyacetone phosphate transport, cytoplasm-ER membrane
   Dihydroxyacetone phosphate [cytoplasm] <=> Dihydroxyacetone phosphate [ER membrane]

29. diphosphate transport, cytoplasm-ER membrane
   Diphosphate [cytoplasm] <=> Diphosphate [ER membrane]

30. phosphate transport, cytoplasm-ER membrane
   Phosphate [cytoplasm] <=> Phosphate [ER membrane]

31. CTP transport, cytoplasm-ER membrane
   CTP [cytoplasm] <=> CTP [ER membrane]

32. CDP transport, cytoplasm-ER membrane
   CDP [cytoplasm] <=> CDP [ER membrane]

33. CMP transport, cytoplasm-ER membrane
   CMP [cytoplasm] <=> CMP [ER membrane]

34. CDP-ethanolamine transport, cytoplasm-ER membrane
   Ethanolamine [cytoplasm] <=> Ethanolamine [ER membrane]

35. CDP-choline transport, cytoplasm-ER membrane
   Choline [cytoplasm] <=> Choline [ER membrane]

36. ATP transport, cytoplasm-ER membrane
   ATP [cytoplasm] <=> ATP [ER membrane]

37. AMP transport, cytoplasm-ER membrane
   AMP [cytoplasm] <=> AMP [ER membrane]

38. L-serine transport, cytoplasm-ER membrane
   L-Serine [cytoplasm] <=> L-Serine [ER membrane]

39. myo-inositol transport, cytoplasm-ER membrane
   Myo-Inositol [cytoplasm] <=> Myo-Inositol [ER membrane]

40. S-adenosyl-L-methionine transport, cytoplasm-ER membrane
   S-Adenosyl-L-methionine [cytoplasm] <=> S-Adenosyl-L-methionine [ER membrane]

41. S-adenosyl-L-homocysteine transport, cytoplasm-ER membrane
   S-Adenosyl-L-homocysteine [cytoplasm] <=> S-Adenosyl-L-homocysteine [ER membrane]

42. episterol transport, cytoplasm-ER membrane
   Episterol [cytoplasm] <=> Episterol [ER membrane]

43. fecosterol transport, cytoplasm-ER membrane
   Fecosterol [cytoplasm] <=> Fecosterol [ER membrane]

44. lanosterol transport, cytoplasm-ER membrane
   Lanosterol [cytoplasm] <=> Lanosterol [ER membrane]

45. ergosterol transport, cytoplasm-ER membrane
   Ergosterol [cytoplasm] <=> Ergosterol [ER membrane]

46. zymosterol transport, cytoplasm-ER membrane
   Zymosterol [cytoplasm] <=> Zymosterol [ER membrane]

47. sn-glycero-3-phosphocholine transport, ER membrane-cytoplasm
   Sn-Glycero-3-phosphocholine [ER membrane] <=> Sn-Glycero-3-phosphocholine [cytoplasm]

48. phosphatidyl-L-serine transport, ER membrane-cytoplasm
   Phosphatidylserine [ER membrane] <=> Phosphatidylserine [cytoplasm]

49. phosphatidylcholine transport, ER membrane-cytoplasm
   Phosphatidylcholine [ER membrane] <=> Phosphatidylcholine [cytoplasm]

50. phosphatidylethanolamine transport, ER membrane-cytoplasm
   Phosphatidylethanolamine [ER membrane] <=> Phosphatidylethanolamine [cytoplasm]

51. triglyceride transport, ER membrane-cytoplasm
   triglyceride [ER membrane] <=> triglyceride [cytoplasm]

52. diglyceride transport, cytoplasm-ER membrane
   diglyceride [cytoplasm] <=> diglyceride [ER membrane]

53. 1-phosphatidyl-1D-myo-inositol transport, cytoplasm-ER membrane
   1-phosphatidyl-1D-myo-inositol [cytoplasm] <=> 1-phosphatidyl-1D-myo-inositol [ER membrane]

54. linoleoyl-CoA transport, cytoplasm-ER membrane
   Alpha-Linolenoyl-CoA [cytoplasm] <=> Alpha-Linolenoyl-CoA [ER membrane]

55. Glyceron phosphate transport
   O-alkylglycerone phosphate(2-) [ER membrane] <=> Glycerol 3-phosphate [cytoplasm]

Subsystem: Transport, ER membrane